Lactobacillus rhamnosus strain Lrh4 (Tjmoutinho/Lactobacillus): Amino sugar and nucleotide sugar metabolism
Organism: Lacticaseibacillus rhamnosus
15 reactions and 17 genes.
The model file names no subsystems; reactions are grouped by the subsystem or pathway that their identifiers have in BiGG, VMH, KEGG or MetaCyc, so a group may be only a fragment of its pathway.

1. ATP:L-arabinose 1-phosphotransferase (rxn01287_c), EC 2.7.1.46
   ATP + L-Arabinose <=> ADP + H+ + beta-L-Arabinose 1-phosphate  (cytosol)
   Genes: 47715_._155_._peg_._1385

2. CDP-3,6-dideoxy-D-glucose 2-epimerase (rxn02975_c), EC 5.1.3.10
   CDPparatose <=> CDPtyvelose  (cytosol)
   Genes: 47715_._155_._peg_._2788 or 47715_._155_._peg_._2789

3. N-Acetyl-D-glucosamine 1-phosphate 1,6-phosphomutase (rxn01505_c), EC 5.4.2.3
   N-Acetyl-D-glucosamine 6-phosphate <=> N-Acetyl-D-glucosamine1-phosphate  (cytosol)
   Genes: 47715_._155_._peg_._1741

4. UTP:N-acetyl-alpha-D-glucosamine-1-phosphate uridylyltransferase (rxn00293_c), EC 2.7.7.23
   UTP + N-Acetyl-D-glucosamine1-phosphate <=> PPi + UDP-N-acetylglucosamine  (cytosol)
   Genes: (47715_._155_._peg_._1995 and 47715_._155_._peg_._1995) or 47715_._155_._peg_._2810

5. UDP-N-acetyl-D-glucosamine 2-epimerase (rxn00292_c), EC 3.2.1.183, 5.1.3.14
   H2O + UDP-N-acetylglucosamine => UDP + N-Acetyl-D-mannosamine  (cytosol)
   Genes: 47715_._155_._peg_._2788 or 47715_._155_._peg_._2789

6. UDP-N-acetyl-D-glucosamine 4-epimerase (rxn00295_c), EC 5.1.3.2, 5.1.3.7
   UDP-N-acetylglucosamine <=> UDP-N-acetyl-D-galactosamine  (cytosol)
   Genes: 47715_._155_._peg_._2854 or 47715_._155_._peg_._865

7. UDP-N-acetyl-D-glucosamine 2-epimerase (rxn00297_c), EC 5.1.3.14
   UDP-N-acetylglucosamine <=> UDP-N-acetyl-D-mannosamine  (cytosol)
   Genes: 47715_._155_._peg_._2788 or 47715_._155_._peg_._2789

8. Phosphoenolpyruvate:UDP-N-acetyl-D-glucosamine 1-carboxyvinyl-transferase (rxn00461_c), EC 2.5.1.7
   UDP-N-acetylglucosamine + Phosphoenolpyruvate <=> Phosphate + UDP-N-acetylglucosamine enolpyruvate  (cytosol)
   Genes: 47715_._155_._peg_._245

9. UDP-N-acetylmuramate:NADP+ oxidoreductase (rxn02285_c), EC 1.1.1.158, 1.3.1.98
   NADP + UDP-MurNAc <=> NADPH + H+ + UDP-N-acetylglucosamine enolpyruvate  (cytosol)
   Genes: 47715_._155_._peg_._720

10. N-Acetyl-D-glucosamine-6-phosphate amidohydrolase (rxn01484_c), EC 3.5.1.25
   H2O + N-Acetyl-D-glucosamine 6-phosphate <=> Acetate + D-Glucosamine phosphate  (cytosol)
   Genes: 47715_._155_._peg_._2123 or 47715_._155_._peg_._336

11. D-glucosamine-6-phosphate aminohydrolase (ketol isomerizing) (rxn00552_c), EC 3.5.99.6
   H2O + D-Glucosamine phosphate => NH3 + D-fructose-6-phosphate  (cytosol)
   Genes: 47715_._155_._peg_._2837

12. D-Glucosamine 1-phosphate 1,6-phosphomutase (rxn01485_c), EC 5.4.2.10
   D-Glucosamine1-phosphate <=> D-Glucosamine phosphate  (cytosol)
   Genes: 47715_._155_._peg_._1224 or 47715_._155_._peg_._703

13. UDP-glucose 4,6-hydro-lyase (UDP-4-dehydro-6-deoxy-D-glucose-forming) (rxn00215_c), EC 4.2.1.76
   UDP-glucose <=> H2O + UDP-4-oxo-6-deoxy-D-glucose  (cytosol)
   Genes: 47715_._155_._peg_._3043

14. Acetyl-CoA:D-glucosamine-1-phosphate N-acetyltransferase (rxn03638_c), EC 2.3.1.157
   Acetyl-CoA + D-Glucosamine1-phosphate => CoA + H+ + N-Acetyl-D-glucosamine1-phosphate  (cytosol)
   Genes: 47715_._155_._peg_._1995 and 47715_._155_._peg_._1995

15. ATP:D-galacturonate 1-phosphotransferase (rxn01455_c), EC 2.7.1.44
   ATP + D-Galacturonate <=> ADP + H+ + D-Galacturonate 1-phosphate  (cytosol)
   Genes: 47715_._155_._peg_._294